Iron uptake and metabolism in an organism or community that the file does not name
Subsystem of MYb176 (Mvgnu/glyclact), a genome-scale metabolic model of an organism or community that the file does not name. It holds 10 reactions and 7 genes.
The model file names no subsystems; reactions are grouped by the subsystem or pathway that their identifiers have in BiGG, VMH, KEGG or MetaCyc, so a group may be only a fragment of its pathway.

reaction | equation | compartment | EC | gene rule | PMID
Carboxymycobactin transport via ton system  extracellular | Iron(III) chelated carboxymycobactin T (R=8 carbon, final carbon is carboxyl group) [extracellular space] + H+ [periplasm] -> Iron(III) chelated carboxymycobactin T (R=8 carbon, final carbon is carboxyl group) [periplasm] + H+ [cytosol] | several | - | GAPJFNCP_01928 and GAPJFNCP_01929 and GAPJFNCP_02088 | -
Carboxymycobactin transport via ABC system  periplasm | ATP [cytosol] + Iron(III) chelated carboxymycobactin T (R=8 carbon, final carbon is carboxyl group) [periplasm] + H2O [cytosol] -> ADP [cytosol] + Iron(III) chelated carboxymycobactin T (R=8 carbon, final carbon is carboxyl group) [cytosol] + H+ [cytosol] + Phosphate [cytosol] | several | - | GAPJFNCP_01164 | -
Carboxymycobactin reductase  fadh | FADH2 + 2 Iron(III) chelated carboxymycobactin T (R=8 carbon, final carbon is carboxyl group) -> 2 Carboxymycobactin T (R=8 carbon, final carbon is carboxyl group) + FAD + 2 Fe2+ + 4 H+ | cytosol | - | - | -
Carboxymycobactin secretion  to periplasm | Carboxymycobactin T (R=8 carbon, final carbon is carboxyl group) [cytosol] + H+ [periplasm] -> Carboxymycobactin T (R=8 carbon, final carbon is carboxyl group) [periplasm] + H+ [cytosol] | several | - | - | -
Carboxymycobactin secretion  to extracellular | Carboxymycobactin T (R=8 carbon, final carbon is carboxyl group) [periplasm] + H+ [periplasm] -> Carboxymycobactin T (R=8 carbon, final carbon is carboxyl group) [extracellular space] + H+ [cytosol] | several | - | - | -
Iron transport from ferric dicitrate via ABC system  periplasm | ATP [cytosol] + Fe(III)dicitrate [periplasm] + H2O [cytosol] -> ADP [cytosol] + Fe(III)dicitrate [cytosol] + H+ [cytosol] + Phosphate [cytosol] | several | - | GAPJFNCP_01164 | -
Ferrypioverdine  Pputida specific  Ton dependent transport | Ferrypyoverdine P putida KT2440 specific [extracellular space] + H+ [periplasm] -> Ferrypyoverdine P putida KT2440 specific [periplasm] + H+ [cytosol] | several | - | GAPJFNCP_01928 and GAPJFNCP_01929 | -
Ferrypyoverdine  dissociation reduction  Pputida specific | 2 Ferrypyoverdine P putida KT2440 specific + Reduced pyrroloquinoline-quinone <-> 2 Fe2+ + 2 H+ + Pyrroloquinoline-quinone + 2 Pyoverdine P putida specific | periplasm | - | - | -
Pyoverdine export system | ATP [cytosol] + H2O [cytosol] + Pyoverdine P putida specific [periplasm] -> ADP [cytosol] + H+ [cytosol] + Phosphate [cytosol] + Pyoverdine P putida specific [extracellular space] | several | - | GAPJFNCP_01724 and GAPJFNCP_01725 and GAPJFNCP_02840 | -
Ferripyoverdine complex formation  P putida KT2440 specific | Iron (Fe3+) + Pyoverdine P putida specific <-> Ferrypyoverdine P putida KT2440 specific | extracellular space | - | none (spontaneous) | -